Transport, periplasmatic in Escherichia coli KTE53 (part 3 of 6)
Subsystem of AGORA2 Escherichia coli KTE53, a genome-scale metabolic model of Escherichia coli KTE53, version 2.01. It holds 1135 reactions.

370. Copper export via ATPase, periplasmatic (Cut1pp)
   ATP [cytosol] + Cu2+ [cytosol] + H2O [cytosol] => ADP [cytosol] + Cu2+ [periplasm] + H+ [cytosol] + phosphate [cytosol]

371. cerivastatin-M1-glucuronide diffusion extracellular to periplasm (CVM1GLUCtex)
   cerivastatin-M1-glucuronide [extracellular space] <=> cerivastatin-M1-glucuronide [periplasm]

372. Glucuronate transport in via proton symport cerivastatin-M1-glucuronide, periplasmatic (CVM1GLUCt2pp)
   cerivastatin-M1-glucuronide [periplasm] + H+ [periplasm] => cerivastatin-M1-glucuronide [cytosol] + H+ [cytosol]

373. cerivastatin-M23-glucuronide diffusion extracellular to periplasm (CVM23GLUCtex)
   cerivastatin-M23-glucuronide [extracellular space] <=> cerivastatin-M23-glucuronide [periplasm]

374. Glucuronate transport in via proton symport cerivastatin-M23-glucuronide, periplasmatic (CVM23GLUCt2pp)
   cerivastatin-M23-glucuronide [periplasm] + H+ [periplasm] => cerivastatin-M23-glucuronide [cytosol] + H+ [cytosol]

375. Cytidine diffusion extracellular to periplasm (CYTDtex)
   Cytidine [extracellular space] <=> Cytidine [periplasm]

376. Cytidine Transport in via Proton Symport, Reversible, periplasmatic (CYTDt2rpp)
   Cytidine [periplasm] + H+ [periplasm] <=> Cytidine [cytosol] + H+ [cytosol]

377. Deaminated Amiodarone Glucuronide (M14) diffusion extracellular to periplasm (DAA_GLCtex)
   Deaminated Amiodarone Glucuronide (M14) [extracellular space] <=> Deaminated Amiodarone Glucuronide (M14) [periplasm]

378. Glucuronate transport in via proton symport Deaminated Amiodarone Glucuronide (M14), periplasmatic (DAA_GLCt2pp)
   Deaminated Amiodarone Glucuronide (M14) [periplasm] + H+ [periplasm] => Deaminated Amiodarone Glucuronide (M14) [cytosol] + H+ [cytosol]

379. beta-glucuronidase reaction product export Deaminated Amiodarone (M5), periplasmatic (DAAtepp)
   Deaminated Amiodarone (M5) [cytosol] => Deaminated Amiodarone (M5) [periplasm]

380. Deaminated Amiodarone (M5) diffusion extracellular to periplasm (DAAtex)
   Deaminated Amiodarone (M5) [extracellular space] <=> Deaminated Amiodarone (M5) [periplasm]

381. 2-deoxyadenosine diffusion extracellular to periplasm (DAD_2tex)
   2-deoxyadenosine [extracellular space] <=> 2-deoxyadenosine [periplasm]

382. deoxyadenosine transport in via proton symport reversible, periplasmatic (DADNt2rpp)
   2-deoxyadenosine [periplasm] + H+ [periplasm] <=> 2-deoxyadenosine [cytosol] + H+ [cytosol]

383. Diclofenac Acyl Glucuronide diffusion extracellular to periplasm (DCF_GLCtex)
   Diclofenac Acyl Glucuronide [extracellular space] <=> Diclofenac Acyl Glucuronide [periplasm]

384. Glucuronate transport in via proton symport Diclofenac Acyl Glucuronide, periplasmatic (DCF_GLCt2pp)
   Diclofenac Acyl Glucuronide [periplasm] + H+ [periplasm] => Diclofenac Acyl Glucuronide [cytosol] + H+ [cytosol]

385. beta-glucuronidase reaction product export Diclofenac, periplasmatic (DCFtepp)
   Diclofenac [cytosol] => Diclofenac [periplasm]

386. Diclofenac diffusion extracellular to periplasm (DCFtex)
   Diclofenac [extracellular space] <=> Diclofenac [periplasm]

387. deoxycholic acid diffusion extracellular to periplasm (DCHACtex)
   deoxycholic acid [extracellular space] <=> deoxycholic acid [periplasm]

388. Deoxycytidine diffusion extracellular to periplasm (DCYTtex)
   Deoxycytidine [extracellular space] <=> Deoxycytidine [periplasm]

389. deoxycytidine transport in via proton symport reversible, periplasmatic (DCYTt2rpp)
   Deoxycytidine [periplasm] + H+ [periplasm] <=> Deoxycytidine [cytosol] + H+ [cytosol]

390. Di-N-Desethylamiodarone Glucuronide Conjugate (DDEA_Glc)  diffusion extracellular to periplasm (DDEA_GLCtex)
   Di-N-Desethylamiodarone Glucuronide Conjugate (DDEA_Glc) [extracellular space] <=> Di-N-Desethylamiodarone Glucuronide Conjugate (DDEA_Glc) [periplasm]

391. Glucuronate transport in via proton symport Di-N-Desethylamiodarone Glucuronide Conjugate (DDEA_Glc), periplasmatic (DDEA_GLCt2pp)
   Di-N-Desethylamiodarone Glucuronide Conjugate (DDEA_Glc) [periplasm] + H+ [periplasm] => Di-N-Desethylamiodarone Glucuronide Conjugate (DDEA_Glc) [cytosol] + H+ [cytosol]

392. beta-glucuronidase reaction product export Di-N-Desethylamiodarone (DDEA), periplasmatic (DDEAtepp)
   Di-N-Desethylamiodarone (DDEA) [cytosol] => Di-N-Desethylamiodarone (DDEA) [periplasm]

393. Di-N-Desethylamiodarone (DDEA)  diffusion extracellular to periplasm (DDEAtex)
   Di-N-Desethylamiodarone (DDEA) [extracellular space] <=> Di-N-Desethylamiodarone (DDEA) [periplasm]

394. Desmethylastemozole Glucuronide diffusion extracellular to periplasm (DES_ASTZL_GLCtex)
   Desmethylastemozole Glucuronide [extracellular space] <=> Desmethylastemozole Glucuronide [periplasm]

395. Glucuronate transport in via proton symport Desmethylastemozole Glucuronide, periplasmatic (DES_ASTZL_GLCt2pp)
   Desmethylastemozole Glucuronide [periplasm] + H+ [periplasm] => Desmethylastemozole Glucuronide [cytosol] + H+ [cytosol]

396. beta-glucuronidase reaction product export Desmethylastemizole, periplasmatic (DES_ASTZLtepp)
   Desmethylastemizole [cytosol] => Desmethylastemizole [periplasm]

397. Desmethylastemizole diffusion extracellular to periplasm (DES_ASTZLtex)
   Desmethylastemizole [extracellular space] <=> Desmethylastemizole [periplasm]

398. Gemcitabine diffusion extracellular to periplasm (DFDCYTDtex)
   Gemcitabine [extracellular space] <=> Gemcitabine [periplasm]

399. Cytidine Deaminase (Gemcitabine), periplasmatic (DFDCYTDDepp)
   Gemcitabine + H2O + H+ => 2,2-Difluorodeoxyuridine + Ammonium  (periplasm)

400. 2,2-Difluorodeoxyuridine diffusion extracellular to periplasm (DFDURItex)
   2,2-Difluorodeoxyuridine [extracellular space] <=> 2,2-Difluorodeoxyuridine [periplasm]

401. glycochenodeoxycholate diffusion extracellular to periplasm (DGCHOLtex)
   glycochenodeoxycholate [extracellular space] <=> glycochenodeoxycholate [periplasm]

402. Deoxyguanosine diffusion extracellular to periplasm (DGSNtex)
   Deoxyguanosine [extracellular space] <=> Deoxyguanosine [periplasm]

403. deoxyguanosine transport in via proton symport, periplasmatic (DGSNt2pp)
   Deoxyguanosine [periplasm] + H+ [periplasm] => Deoxyguanosine [cytosol] + H+ [cytosol]

404. 5,6-Dihydro-5-fluorouracil diffusion extracellular to periplasm (DH5FURAtex)
   5,6-Dihydro-5-fluorouracil [extracellular space] <=> 5,6-Dihydro-5-fluorouracil [periplasm]

405. 5,6-Dihydro 5-Fluoro Uracil Transport via Faciliated Diffusion, periplasmatic (DH5FURAtpp)
   5,6-Dihydro-5-fluorouracil [periplasm] <=> 5,6-Dihydro-5-fluorouracil [cytosol]

406. Digoxin 16-Glucuronide diffusion extracellular to periplasm (DIGOXIN_GLCtex)
   Digoxin 16-Glucuronide [extracellular space] <=> Digoxin 16-Glucuronide [periplasm]

407. Glucuronate transport in via proton symport Digoxin 16-Glucuronide, periplasmatic (DIGOXIN_GLCt2pp)
   Digoxin 16-Glucuronide [periplasm] + H+ [periplasm] => Digoxin 16-Glucuronide [cytosol] + H+ [cytosol]

408. beta-glucuronidase reaction product export Digoxin, periplasmatic (DIGOXINtepp)
   Digoxin [cytosol] => Digoxin [periplasm]

409. Digoxin diffusion extracellular to periplasm (DIGOXINtex)
   Digoxin [extracellular space] <=> Digoxin [periplasm]

410. Deoxyinosine diffusion extracellular to periplasm (DINtex)
   Deoxyinosine [extracellular space] <=> Deoxyinosine [periplasm]

411. deoxyinosine transport in via proton symport, periplasmatic (DINSt2pp)
   Deoxyinosine [periplasm] + H+ [periplasm] => Deoxyinosine [cytosol] + H+ [cytosol]

412. Deleobuvir Glucuronide diffusion extracellular to periplasm (DLB_GLCtex)
   Deleobuvir Glucuronide [extracellular space] <=> Deleobuvir Glucuronide [periplasm]

413. Glucuronate transport in via proton symport Deleobuvir Glucuronide, periplasmatic (DLB_GLCt2pp)
   Deleobuvir Glucuronide [periplasm] + H+ [periplasm] => Deleobuvir Glucuronide [cytosol] + H+ [cytosol]

414. beta-glucuronidase reaction product export Deleobuvir, periplasmatic (DLBtepp)
   Deleobuvir [cytosol] => Deleobuvir [periplasm]

415. Deleobuvir diffusion extracellular to periplasm (DLBtex)
   Deleobuvir [extracellular space] <=> Deleobuvir [periplasm]

416. Dimethylamine diffusion extracellular to periplasm (DMAtex)
   Dimethylamine [extracellular space] <=> Dimethylamine [periplasm]

417. Dimethylamine transport via proton symport, reversible, periplasmatic (DMAt2rpp)
   Dimethylamine [periplasm] + H+ [periplasm] <=> Dimethylamine [cytosol] + H+ [cytosol]

418. Dimethyl sulfoxide diffusion extracellular to periplasm (DMSOtex)
   Dimethyl sulfoxide [extracellular space] <=> Dimethyl sulfoxide [periplasm]

419. Dimethyl sulfide diffusion extracellular to periplasm (DMStex)
   Dimethyl sulfide [extracellular space] <=> Dimethyl sulfide [periplasm]

420. beta-glucuronidase reaction product export 5-O-Desmethyl Donepezil, periplasmatic (DNPZ_5DEStepp)
   5-O-Desmethyl Donepezil [cytosol] => 5-O-Desmethyl Donepezil [periplasm]

421. 5-O-Desmethyl Donepezil diffusion extracellular to periplasm (DNPZ_5DEStex)
   5-O-Desmethyl Donepezil [extracellular space] <=> 5-O-Desmethyl Donepezil [periplasm]

422. beta-glucuronidase reaction product export 6-O-Desmethyldonepezil, periplasmatic (DNPZ_6DEStepp)
   6-O-Desmethyldonepezil [cytosol] => 6-O-Desmethyldonepezil [periplasm]

423. 6-O-Desmethyldonepezil diffusion extracellular to periplasm (DNPZ_6DEStex)
   6-O-Desmethyldonepezil [extracellular space] <=> 6-O-Desmethyldonepezil [periplasm]

424. Donepezil Metabolite M11 diffusion extracellular to periplasm (DNPZ_M11tex)
   Donepezil Metabolite M11 [extracellular space] <=> Donepezil Metabolite M11 [periplasm]

425. Glucuronate transport in via proton symport Donepezil Metabolite M11, periplasmatic (DNPZ_M11t2pp)
   Donepezil Metabolite M11 [periplasm] + H+ [periplasm] => Donepezil Metabolite M11 [cytosol] + H+ [cytosol]

426. Donepezil Metabolite M12 diffusion extracellular to periplasm (DNPZ_M12tex)
   Donepezil Metabolite M12 [extracellular space] <=> Donepezil Metabolite M12 [periplasm]

427. Glucuronate transport in via proton symport Donepezil Metabolite M12, periplasmatic (DNPZ_M12t2pp)
   Donepezil Metabolite M12 [periplasm] + H+ [periplasm] => Donepezil Metabolite M12 [cytosol] + H+ [cytosol]

428. Donepezil Metabolite M13 diffusion extracellular to periplasm (DNPZ_M13tex)
   Donepezil Metabolite M13 [extracellular space] <=> Donepezil Metabolite M13 [periplasm]

429. Glucuronate transport in via proton symport Donepezil Metabolite M13, periplasmatic (DNPZ_M13t2pp)
   Donepezil Metabolite M13 [periplasm] + H+ [periplasm] => Donepezil Metabolite M13 [cytosol] + H+ [cytosol]

430. Donepezil Metabolite M14 diffusion extracellular to periplasm (DNPZ_M14tex)
   Donepezil Metabolite M14 [extracellular space] <=> Donepezil Metabolite M14 [periplasm]

431. Glucuronate transport in via proton symport Donepezil Metabolite M14, periplasmatic (DNPZ_M14t2pp)
   Donepezil Metabolite M14 [periplasm] + H+ [periplasm] => Donepezil Metabolite M14 [cytosol] + H+ [cytosol]

432. beta-glucuronidase reaction product export Donepezil Metabolite M9, periplasmatic (DNPZ_M9tepp)
   Donepezil Metabolite M9 [cytosol] => Donepezil Metabolite M9 [periplasm]

433. Donepezil Metabolite M9 diffusion extracellular to periplasm (DNPZ_M9tex)
   Donepezil Metabolite M9 [extracellular space] <=> Donepezil Metabolite M9 [periplasm]

434. Etravarine Dihydroxylated Glucuronide diffusion extracellular to periplasm (DOH_ETR_GLCtex)
   Etravarine Dihydroxylated Glucuronide [extracellular space] <=> Etravarine Dihydroxylated Glucuronide [periplasm]

435. Glucuronate transport in via proton symport Etravarine Dihydroxylated Glucuronide, periplasmatic (DOH_ETR_GLCt2pp)
   Etravarine Dihydroxylated Glucuronide [periplasm] + H+ [periplasm] => Etravarine Dihydroxylated Glucuronide [cytosol] + H+ [cytosol]

436. beta-glucuronidase reaction product export Etravarine Dihydroxylated (M4  M5  M6), periplasmatic (DOH_ETRtepp)
   Etravarine Dihydroxylated (M4, M5, M6) [cytosol] => Etravarine Dihydroxylated (M4, M5, M6) [periplasm]

437. Etravarine Dihydroxylated (M4, M5, M6) diffusion extracellular to periplasm (DOH_ETRtex)
   Etravarine Dihydroxylated (M4, M5, M6) [extracellular space] <=> Etravarine Dihydroxylated (M4, M5, M6) [periplasm]

438. Dihydroxyvoriconazole Glucuronide diffusion extracellular to periplasm (DOH_VCZ_GLCtex)
   Dihydroxyvoriconazole Glucuronide [extracellular space] <=> Dihydroxyvoriconazole Glucuronide [periplasm]

439. Glucuronate transport in via proton symport Dihydroxyvoriconazole Glucuronide, periplasmatic (DOH_VCZ_GLCt2pp)
   Dihydroxyvoriconazole Glucuronide [periplasm] + H+ [periplasm] => Dihydroxyvoriconazole Glucuronide [cytosol] + H+ [cytosol]

440. beta-glucuronidase reaction product export Dihydroxyvoriconazole, periplasmatic (DOH_VCZtepp)
   Dihydroxyvoriconazole [cytosol] => Dihydroxyvoriconazole [periplasm]

441. Dihydroxyvoriconazole diffusion extracellular to periplasm (DOH_VCZtex)
   Dihydroxyvoriconazole [extracellular space] <=> Dihydroxyvoriconazole [periplasm]

442. 2-deoxy-D-ribose diffusion extracellular to periplasm (DRIBtex)
   2-deoxy-D-ribose [extracellular space] <=> 2-deoxy-D-ribose [periplasm]

443. Deoxyribose transport via ABC system, periplasmatic (DRIBabcpp)
   ATP [cytosol] + 2-deoxy-D-ribose [periplasm] + H2O [cytosol] => ADP [cytosol] + 2-deoxy-D-ribose [cytosol] + H+ [cytosol] + phosphate [cytosol]

444. Deoxyuridine diffusion extracellular to periplasm (DURItex)
   Deoxyuridine [extracellular space] <=> Deoxyuridine [periplasm]

445. deoxyuridine transport in via proton symport, periplasmatic (DURIt2pp)
   Deoxyuridine [periplasm] + H+ [periplasm] => Deoxyuridine [cytosol] + H+ [cytosol]

446. Dextrorphan O-Glucuronide diffusion extracellular to periplasm (DXO_GLCtex)
   Dextrorphan O-Glucuronide [extracellular space] <=> Dextrorphan O-Glucuronide [periplasm]

447. Glucuronate transport in via proton symport Dextrorphan O-Glucuronide, periplasmatic (DXO_GLCt2pp)
   Dextrorphan O-Glucuronide [periplasm] + H+ [periplasm] => Dextrorphan O-Glucuronide [cytosol] + H+ [cytosol]

448. beta-glucuronidase reaction product export Dextrorphan, periplasmatic (DXOtepp)
   Dextrorphan [cytosol] => Dextrorphan [periplasm]

449. Dextrorphan diffusion extracellular to periplasm (DXOtex)
   Dextrorphan [extracellular space] <=> Dextrorphan [periplasm]

450. Efavirenz Glucuronide diffusion extracellular to periplasm (EFV_GLCtex)
   Efavirenz Glucuronide [extracellular space] <=> Efavirenz Glucuronide [periplasm]

451. Glucuronate transport in via proton symport Efavirenz Glucuronide, periplasmatic (EFV_GLCt2pp)
   Efavirenz Glucuronide [periplasm] + H+ [periplasm] => Efavirenz Glucuronide [cytosol] + H+ [cytosol]

452. beta-glucuronidase reaction product export Efavirenz, periplasmatic (EFVtepp)
   Efavirenz [cytosol] => Efavirenz [periplasm]

453. Efavirenz diffusion extracellular to periplasm (EFVtex)
   Efavirenz [extracellular space] <=> Efavirenz [periplasm]

454. Eltrombopag Glucuronide (M2) diffusion extracellular to periplasm (ELTR_GLCtex)
   Eltrombopag Glucuronide (M2) [extracellular space] <=> Eltrombopag Glucuronide (M2) [periplasm]

455. Glucuronate transport in via proton symport Eltrombopag Glucuronide (M2), periplasmatic (ELTR_GLCt2pp)
   Eltrombopag Glucuronide (M2) [periplasm] + H+ [periplasm] => Eltrombopag Glucuronide (M2) [cytosol] + H+ [cytosol]

456. Eltrombopag M3 (Glucuronide Conjugate) diffusion extracellular to periplasm (ELTR_M3tex)
   Eltrombopag M3 (Glucuronide Conjugate) [extracellular space] <=> Eltrombopag M3 (Glucuronide Conjugate) [periplasm]

457. Glucuronate transport in via proton symport Eltrombopag M3 (Glucuronide Conjugate), periplasmatic (ELTR_M3t2pp)
   Eltrombopag M3 (Glucuronide Conjugate) [periplasm] + H+ [periplasm] => Eltrombopag M3 (Glucuronide Conjugate) [cytosol] + H+ [cytosol]

458. Eltrombopag M4 (Glucuronide Conjugate) diffusion extracellular to periplasm (ELTR_M4tex)
   Eltrombopag M4 (Glucuronide Conjugate) [extracellular space] <=> Eltrombopag M4 (Glucuronide Conjugate) [periplasm]

459. Glucuronate transport in via proton symport Eltrombopag M4 (Glucuronide Conjugate), periplasmatic (ELTR_M4t2pp)
   Eltrombopag M4 (Glucuronide Conjugate) [periplasm] + H+ [periplasm] => Eltrombopag M4 (Glucuronide Conjugate) [cytosol] + H+ [cytosol]

460. beta-glucuronidase reaction product export Eltrombopag, periplasmatic (ELTRtepp)
   Eltrombopag [cytosol] => Eltrombopag [periplasm]

461. Eltrombopag diffusion extracellular to periplasm (ELTRtex)
   Eltrombopag [extracellular space] <=> Eltrombopag [periplasm]

462. 17beta-estradiol 3-glucosiduronic acid diffusion extracellular to periplasm (ESTRADIOLGLCtex)
   17beta-estradiol 3-glucosiduronic acid [extracellular space] <=> 17beta-estradiol 3-glucosiduronic acid [periplasm]

463. Glucuronate transport in via proton symport estradiol-17-glucuronide, periplasmatic (ESTRADIOLGLCt2ipp)
   17beta-estradiol 3-glucosiduronic acid [periplasm] + H+ [periplasm] => 17beta-estradiol 3-glucosiduronic acid [cytosol] + H+ [cytosol]

464. beta-glucuronidase reaction product export estradiol, periplasmatic (ESTRADIOLtepp)
   Estradiol c [cytosol] => Estradiol c [periplasm]

465. estradiol diffusion extracellular to periplasm (ESTRADIOLtex)
   Estradiol c [extracellular space] <=> Estradiol c [periplasm]

466. 16-Glucuronide-estriol diffusion extracellular to periplasm (ESTRIOLGLCtex)
   16-Glucuronide-estriol [extracellular space] <=> 16-Glucuronide-estriol [periplasm]

467. Glucuronate transport in via proton symport estriol-16-glucuronide, periplasmatic (ESTRIOLGLCt2pp)
   16-Glucuronide-estriol [periplasm] + H+ [periplasm] => 16-Glucuronide-estriol [cytosol] + H+ [cytosol]

468. beta-glucuronidase reaction product export estriol, periplasmatic (ESTRIOLtepp)
   Estriol c [cytosol] => Estriol c [periplasm]

469. estriol diffusion extracellular to periplasm (ESTRIOLtex)
   Estriol c [extracellular space] <=> Estriol c [periplasm]

470. estrone 3-glucosiduronic acid diffusion extracellular to periplasm (ESTRONEGLCtex)
   estrone 3-glucosiduronic acid [extracellular space] <=> estrone 3-glucosiduronic acid [periplasm]

471. Glucuronate transport in via proton symport Estrone-3-glucuronide, periplasmatic (ESTRONEGLCt2pp)
   estrone 3-glucosiduronic acid [periplasm] + H+ [periplasm] => estrone 3-glucosiduronic acid [cytosol] + H+ [cytosol]

472. estrone diffusion extracellular to periplasm (ESTRONEtex)
   Estrone cytosol [extracellular space] <=> Estrone cytosol [periplasm]

473. beta-glucuronidase reaction product export estrone, periplasmatic (ESTRONEtpp)
   Estrone cytosol [cytosol] => Estrone cytosol [periplasm]

474. etha[c] diffusion extracellular to periplasm (ETHAtex)
   Ethanolamine [extracellular space] <=> Ethanolamine [periplasm]

475. Ethanolamine transport in via proton symport, periplasmatic (ETHAt2pp)
   Ethanolamine [periplasm] + H+ [periplasm] => Ethanolamine [cytosol] + H+ [cytosol]

476. ethanesulfonate diffusion extracellular to periplasm (ETHSO3tex)
   ethanesulfonate [extracellular space] <=> ethanesulfonate [periplasm]

477. ethanesulfonate transport via ABC system, periplasmatic (ETHSO3abcpp)
   ATP [cytosol] + ethanesulfonate [periplasm] + H2O [cytosol] => ADP [cytosol] + ethanesulfonate [cytosol] + H+ [cytosol] + phosphate [cytosol]

478. ethanol diffusion extracellular to periplasm (ETOHtex)
   Ethanol [extracellular space] <=> Ethanol [periplasm]

479. ethanol reversible transport via proton symport, periplasmatic (ETOHt2rpp)
   Ethanol [periplasm] + H+ [periplasm] <=> Ethanol [cytosol] + H+ [cytosol]

480. Ezetimibe Glucuronide diffusion extracellular to periplasm (EZTMB_GLCtex)
   Ezetimibe Glucuronide [extracellular space] <=> Ezetimibe Glucuronide [periplasm]

481. Glucuronate transport in via proton symport Ezetimibe Glucuronide, periplasmatic (EZTMB_GLCt2pp)
   Ezetimibe Glucuronide [periplasm] + H+ [periplasm] => Ezetimibe Glucuronide [cytosol] + H+ [cytosol]

482. beta-glucuronidase reaction product export Ezetimibe, periplasmatic (EZTMBtepp)
   Ezetimibe [cytosol] => Ezetimibe [periplasm]

483. Ezetimibe diffusion extracellular to periplasm (EZTMBtex)
   Ezetimibe [extracellular space] <=> Ezetimibe [periplasm]

484. formaldehyde diffusion extracellular to periplasm (FALDtex)
   formaldehyde [extracellular space] <=> formaldehyde [periplasm]

485. Free Diffusion, periplasmatic (r1421pp)
   formaldehyde [periplasm] <=> formaldehyde [cytosol]

486. 5-Fluorocytosine diffusion extracellular to periplasm (FCSNtex)
   5-Fluorocytosine [extracellular space] <=> 5-Fluorocytosine [periplasm]

487. 5-fluorocytosine transport via Faciliated Diffusion, periplasmatic (FCSNtpp)
   5-Fluorocytosine [periplasm] <=> 5-Fluorocytosine [cytosol]

488. Fe2+ diffusion extracellular to periplasm (FE2tex)
   Fe2+ [extracellular space] <=> Fe2+ [periplasm]

489. iron (II) transport via ABC system, periplasmatic (FE2abcpp)
   ATP [cytosol] + Fe2+ [periplasm] + H2O [cytosol] => ADP [cytosol] + Fe2+ [cytosol] + H+ [cytosol] + phosphate [cytosol]

490. Fe3+ diffusion extracellular to periplasm (FE3tex)
   Fe3+ [extracellular space] <=> Fe3+ [periplasm]

491. iron (III) transport via ABC system, periplasmatic (FE3abcpp), EC 3.6.3.30
   ATP [cytosol] + Fe3+ [periplasm] + H2O [cytosol] => ADP [cytosol] + Fe3+ [cytosol] + H+ [cytosol] + phosphate [cytosol]

492. iron III transport, periplasmatic (FE3t4pp)
   Fe3+ [periplasm] => Fe3+ [cytosol]

493. Ferrichrome diffusion extracellular to periplasm (FECRMtex)
   Ferrichrome [extracellular space] <=> Ferrichrome [periplasm]

494. Ferrichrome transport via ABC module, periplasmatic (FECRMabcpp), EC 3.6.3.34
   ATP [cytosol] + Ferrichrome [periplasm] + H2O [cytosol] => ADP [cytosol] + Ferrichrome [cytosol] + H+ [cytosol] + phosphate [cytosol]

495. Folate secretion, periplasmatic (FOLtepp)
   Folate [cytosol] => Folate [periplasm]

496. Folate diffusion extracellular to periplasm (FOLtex)
   Folate [extracellular space] <=> Folate [periplasm]

497. Formate diffusion extracellular to periplasm (FORtex)
   Formate [extracellular space] <=> Formate [periplasm]

498. formate transport via diffusion, periplasmatic (FORtpp)
   Formate [periplasm] <=> Formate [cytosol]

499. D-Fructuronate diffusion extracellular to periplasm (FRUURtex)
   D-Fructuronate [extracellular space] <=> D-Fructuronate [periplasm]

500. D-fructuronate transport via proton symport, reversible, periplasmatic (FRUURt2rpp)
   D-Fructuronate [periplasm] + H+ [periplasm] <=> D-Fructuronate [cytosol] + H+ [cytosol]

501. D-Fructose diffusion extracellular to periplasm (FRUtex)
   D-Fructose [extracellular space] <=> D-Fructose [periplasm]

502. D-fructose transport via PEP:Pyr PTS, periplasmatic (FRUptspp)
   D-Fructose [periplasm] + Phosphoenolpyruvate [cytosol] => D-Fructose 1-phosphate [cytosol] + Pyruvate [cytosol]

503. L-Fucose 1-phosphate diffusion extracellular to periplasm (FUC1P_Ltex)
   L-Fucose 1-phosphate [extracellular space] <=> L-Fucose 1-phosphate [periplasm]

504. Fucose 1-phosphate transport via phosphate antiport, periplasmatic (F1PPtpp)
   L-Fucose 1-phosphate [periplasm] + 2 phosphate [cytosol] <=> L-Fucose 1-phosphate [cytosol] + 2 phosphate [periplasm]

505. Fumarate diffusion extracellular to periplasm (FUMtex)
   Fumarate [extracellular space] <=> Fumarate [periplasm]

506. Fumarate transport via proton symport (2 H), periplasmatic (FUMt2_2pp)
   Fumarate [periplasm] + 2 H+ [periplasm] => Fumarate [cytosol] + 2 H+ [cytosol]

507. Fumarate transport via diffusion, periplasmatic (FUMtpp)
   Fumarate [cytosol] <=> Fumarate [periplasm]

508. fumarate irreversible transport via symport, periplasmatic (FUMt2pp)
   Fumarate [periplasm] + H+ [periplasm] => Fumarate [cytosol] + H+ [cytosol]

509. fluvstatin-glucuronide diffusion extracellular to periplasm (FVSGLUCtex)
   fluvstatin-glucuronide [extracellular space] <=> fluvstatin-glucuronide [periplasm]

510. Glucuronate transport in via proton symport fluvstatin-glucuronide, periplasmatic (FVSGLUCt2pp)
   fluvstatin-glucuronide [periplasm] + H+ [periplasm] => fluvstatin-glucuronide [cytosol] + H+ [cytosol]

511. des-isopropyl-dihydro-fluvastatin-tetranor-glucuronide diffusion extracellular to periplasm (FVSTETGLUtex)
   des-isopropyl-dihydro-fluvastatin-tetranor-glucuronide [extracellular space] <=> des-isopropyl-dihydro-fluvastatin-tetranor-glucuronide [periplasm]

512. Glucuronate transport in via proton symport des-isopropyl-dihydro-fluvastatin-tetranor-glucuronide, periplasmatic (FVSTETGLUt2pp)
   des-isopropyl-dihydro-fluvastatin-tetranor-glucuronide [periplasm] + H+ [periplasm] => des-isopropyl-dihydro-fluvastatin-tetranor-glucuronide [cytosol] + H+ [cytosol]

513. beta-glucuronidase reaction product export des-isopropyl-dihydro-fluvastatin-tetranor, periplasmatic (FVSTETtepp)
   des-isopropyl-dihydro-fluvastatin-tetranor [cytosol] => des-isopropyl-dihydro-fluvastatin-tetranor [periplasm]

514. des-isopropyl-dihydro-fluvastatin-tetranor diffusion extracellular to periplasm (FVSTETtex)
   des-isopropyl-dihydro-fluvastatin-tetranor [extracellular space] <=> des-isopropyl-dihydro-fluvastatin-tetranor [periplasm]

515. beta-glucuronidase reaction product export fluvastatin, periplasmatic (FVStepp)
   fluvastatin [cytosol] => fluvastatin [periplasm]

516. fluvastatin diffusion extracellular to periplasm (FVStex)
   fluvastatin [extracellular space] <=> fluvastatin [periplasm]

517. D-Glucose 6-phosphate diffusion extracellular to periplasm (G6Ptex)
   D-Glucose 6-phosphate [extracellular space] <=> D-Glucose 6-phosphate [periplasm]

518. Glucose-6-phosphate transport via phosphate antiport, periplasmatic (G6Pt6_2pp)
   D-Glucose 6-phosphate [periplasm] + 2 phosphate [cytosol] => D-Glucose 6-phosphate [cytosol] + 2 phosphate [periplasm]

519. D-Galactonate diffusion extracellular to periplasm (GALCTN_Dtex)
   D-Galactonate [extracellular space] <=> D-Galactonate [periplasm]

520. D-galactonate transport via proton symport, reversible, periplasmatic (GALCTNt2rpp)
   D-Galactonate [periplasm] + H+ [periplasm] <=> D-Galactonate [cytosol] + H+ [cytosol]

521. D-Galactarate diffusion extracellular to periplasm (GALCT_Dtex)
   D-Galactarate [extracellular space] <=> D-Galactarate [periplasm]

522. galactarate transport in via proton symport, periplasmatic (GALACtpp)
   D-Galactarate [periplasm] + H+ [periplasm] <=> D-Galactarate [cytosol] + H+ [cytosol]

523. galactitol diffusion extracellular to periplasm (GALTtex)
   galactitol [extracellular space] <=> galactitol [periplasm]

524. Galactitol transport via PEP:Pyr PTS, periplasmatic (GALTptspp)
   galactitol [periplasm] + Phosphoenolpyruvate [cytosol] => Galactitol 1-phosphate [cytosol] + Pyruvate [cytosol]

525. galacturonate transport in via proton symport, periplasmatic (GALURt2rpp)
   D-Galacturonate [cytosol] + H+ [cytosol] <=> D-Galacturonate [periplasm] + H+ [periplasm]

526. D-Galacturonate diffusion extracellular to periplasm (GALURtex)
   D-Galacturonate [extracellular space] <=> D-Galacturonate [periplasm]

527. D-Galactose diffusion extracellular to periplasm (GALtex)
   D-Galactose [extracellular space] <=> D-Galactose [periplasm]

528. D-galactose transport via ABC system, periplasmatic (GALabcpp), EC 3.6.3.17
   ATP [cytosol] + D-Galactose [periplasm] + H2O [cytosol] => ADP [cytosol] + D-Galactose [cytosol] + H+ [cytosol] + phosphate [cytosol]

529. Galactose Transport (Uniport), periplasmatic (GALt1rpp)
   D-Galactose [periplasm] <=> D-Galactose [cytosol]

530. D-Galactose Transport via Proton Symport, periplasmatic (GALt2_2ipp)
   D-Galactose [periplasm] + 2 H+ [periplasm] => D-Galactose [cytosol] + 2 H+ [cytosol]

531. D-Glucosamine diffusion extracellular to periplasm (GAMtex)
   D-Glucosamine [extracellular space] <=> D-Glucosamine [periplasm]

532. D-glucosamine transport via PEP:Pyr PTS, periplasmatic (GAMptspp)
   D-Glucosamine [periplasm] + Phosphoenolpyruvate [cytosol] => D-Glucosamine 6-phosphate [cytosol] + Pyruvate [cytosol]

533. gamma-butyrobetaine transport, periplasmatic (GBBTNtpp)
   gamma-butyrobetaine [cytosol] => gamma-butyrobetaine [periplasm]

534. Glycocholate diffusion extracellular to periplasm (GCHOLAtex)
   glycocholate [extracellular space] <=> glycocholate [periplasm]

535. glucuronide-conjugate of 3-methoxy-acetaminophen diffusion extracellular to periplasm (GLC3MEACPtex)
   glucuronide-conjugate of 3-methoxy-acetaminophen [extracellular space] <=> glucuronide-conjugate of 3-methoxy-acetaminophen [periplasm]

536. Glucuronate transport in via proton symport glucuronide-conjugate of 3-methoxy-acetaminophen, periplasmatic (GLC3MEACPt2pp)
   glucuronide-conjugate of 3-methoxy-acetaminophen [periplasm] + H+ [periplasm] => glucuronide-conjugate of 3-methoxy-acetaminophen [cytosol] + H+ [cytosol]

537. D-gluconate diffusion extracellular to periplasm (GLCNtex)
   D-gluconate [extracellular space] <=> D-gluconate [periplasm]

538. D-gluconate transport via proton symport, reversible, periplasmatic (GLCNt2rpp)
   D-gluconate [periplasm] + H+ [periplasm] <=> D-gluconate [cytosol] + H+ [cytosol]

539. D-glucarate(2-) diffusion extracellular to periplasm (GLCRtex)
   D-glucarate(2-) [extracellular space] <=> D-glucarate(2-) [periplasm]

540. glucarate transport in via proton symport, periplasmatic (GLCRt2pp)
   D-glucarate(2-) [periplasm] + H+ [periplasm] <=> D-glucarate(2-) [cytosol] + H+ [cytosol]

541. D-glucuronate diffusion extracellular to periplasm (GLCURtex)
   D-glucuronate [extracellular space] <=> D-glucuronate [periplasm]

542. glucuronate transport in via proton symport, periplasmatic (GLCURt2rpp)
   D-glucuronate [periplasm] + H+ [periplasm] <=> D-glucuronate [cytosol] + H+ [cytosol]

543. D-glucose diffusion extracellular to periplasm (GLC_Dtex)
   D-glucose [extracellular space] <=> D-glucose [periplasm]

544. D-glucose transport via ABC system, periplasmatic (GLCabcpp), EC 3.6.3.17
   ATP [cytosol] + D-glucose [periplasm] + H2O [cytosol] => ADP [cytosol] + D-glucose [cytosol] + H+ [cytosol] + phosphate [cytosol]

545. D-glucose transport via PEP:Pyr PTS, periplasmatic (GLCptspp)
   D-glucose [periplasm] + Phosphoenolpyruvate [cytosol] => D-Glucose 6-phosphate [cytosol] + Pyruvate [cytosol]

546. D-glucose transport in via proton symport, periplasmatic (GLCt2pp)
   D-glucose [periplasm] + H+ [periplasm] => D-glucose [cytosol] + H+ [cytosol]

547. L-glutamine diffusion extracellular to periplasm (GLN_Ltex)
   L-glutamine [extracellular space] <=> L-glutamine [periplasm]

548. L-glutamine transport via ABC system, periplasmatic (GLNabcpp), EC 3.6.3.21
   ATP [cytosol] + L-glutamine [periplasm] + H2O [cytosol] => ADP [cytosol] + L-glutamine [cytosol] + H+ [cytosol] + phosphate [cytosol]

549. L-glutamine reversible transport via proton symport, periplasmatic (GLNt2rpp)
   L-glutamine [periplasm] + H+ [periplasm] <=> L-glutamine [cytosol] + H+ [cytosol]

550. Galantamine Glucuronide diffusion extracellular to periplasm (GLTMN_GLCtex)
   Galantamine Glucuronide [extracellular space] <=> Galantamine Glucuronide [periplasm]

551. Glucuronate transport in via proton symport Galantamine Glucuronide, periplasmatic (GLTMN_GLCt2pp)
   Galantamine Glucuronide [periplasm] + H+ [periplasm] => Galantamine Glucuronide [cytosol] + H+ [cytosol]

552. beta-glucuronidase reaction product export Galantamine, periplasmatic (GLTMNtepp)
   Galantamine [cytosol] => Galantamine [periplasm]

553. Galantamine diffusion extracellular to periplasm (GLTMNtex)
   Galantamine [extracellular space] <=> Galantamine [periplasm]

554. L-glutamate diffusion extracellular to periplasm (GLU_Ltex)
   L-glutamate [extracellular space] <=> L-glutamate [periplasm]

555. L-glutamate transport via ABC system, periplasmatic (GLUabcpp), EC 3.6.3.21
   ATP [cytosol] + L-glutamate [periplasm] + H2O [cytosol] => ADP [cytosol] + L-glutamate [cytosol] + H+ [cytosol] + phosphate [cytosol]

556. L-glutamate transport in via proton symport, periplasmatic (GLUt2pp)
   L-glutamate [periplasm] + H+ [periplasm] => L-glutamate [cytosol] + H+ [cytosol]

557. Major Facilitator (Mfs) Tcdb:2.A.18.6.3, periplasmatic (r1144pp)
   L-glutamate [periplasm] + Sodium [periplasm] => L-glutamate [cytosol] + Sodium [cytosol]

558. Glycyl-L-asparagine diffusion extracellular to periplasm (GLYASNtex)
   Glycyl-L-asparagine [extracellular space] <=> Glycyl-L-asparagine [periplasm]

559. Glycyl-L-asparagine transport via ABC system, periplasmatic (GLYASNabcpp)
   ATP [cytosol] + Glycyl-L-asparagine [periplasm] + H2O [cytosol] => ADP [cytosol] + Glycyl-L-asparagine [cytosol] + H+ [cytosol] + phosphate [cytosol]

560. Glycyl-L-aspartate diffusion extracellular to periplasm (GLYASPtex)
   Glycyl-L-aspartate [extracellular space] <=> Glycyl-L-aspartate [periplasm]

561. Glycyl-L-aspartate transport via ABC system, periplasmatic (GLYASPabcpp)
   ATP [cytosol] + Glycyl-L-aspartate [periplasm] + H2O [cytosol] => ADP [cytosol] + Glycyl-L-aspartate [cytosol] + H+ [cytosol] + phosphate [cytosol]

562. glycine betaine diffusion extracellular to periplasm (GLYBtex)
   glycine betaine [extracellular space] <=> glycine betaine [periplasm]

563. Glycine betaine transport via ABC system, periplasmatic (GLYBabcpp)
   ATP [cytosol] + glycine betaine [periplasm] + H2O [cytosol] => ADP [cytosol] + glycine betaine [cytosol] + H+ [cytosol] + phosphate [cytosol]

564. Glycine betaine transport via proton symport, reversible, periplasmatic (GLYBt2rpp)
   glycine betaine [periplasm] + H+ [periplasm] <=> glycine betaine [cytosol] + H+ [cytosol]